Pathway: Peroxisome - Borrelia miyamotoi LB-2001
KEGG pathway bmo04146
Organism: Borrelia miyamotoi LB-2001 (Prokaryotes > Bacteria > Spirochaetota > Borrelia)
The steps and any description are KEGG's general ones. This genome's genes are matched to them by orthology.
Only part of this genome's gene assignments is listed here.
Class: Cellular Processes > Transport and catabolism

Peroxisomes are essential organelles that play a key role in redox signalling and lipid homeostasis. They contribute to many crucial metabolic processes such as fatty acid oxidation, biosynthesis of ether lipids and free radical detoxification. The biogenesis of peroxisomes starts with the early peroxins PEX3, PEX16 and PEX19 and proceeds via several steps. The import of membrane proteins into peroxisomes needs PEX19 for recognition, targeting and insertion via docking at PEX3. Matrix proteins in the cytosol are recognized by peroxisomal targeting signals (PTS) and transported to the docking complex at the peroxisomal membrane. Peroxisomes' deficiencies lead to severe and often fatal inherited peroxisomal disorders (PD). PDs are usually classified in two groups. The first group is disorders of peroxisome biogenesis which include Zellweger syndrome, and the second group is single peroxisomal enzyme deficiencies.

Genes
- I871_03595: mevalonate kinase [K00869; EC 2.7.1.36]
- sodA (I871_00820): superoxide dismutase, Fe-Mn family [K04564; EC 1.15.1.1]
